ansatrienin biosynthesis in an organism or community that the file does not name
Subsystem of GCA_003697165.2 (dienerlab/2026_strain_course), a genome-scale metabolic model of an organism or community that the file does not name. It holds 6 reactions and 6 genes.

1. alanine racemase, EC 5.1.1.10, 5.1.1.1
   L-Alanine ⇌ D-Alanine  (cytosol)
   Genes: CP033092_2_2262 or CP033092_2_2653 or CP033092_2_4226 or CP033092_2_705 or CP033092_2_938 or CP033092_2_965

2. glutamine racemase, EC 5.1.1.10, 5.1.1.1
   L-Glutamine ⇌ D-Glutamine  (cytosol)
   Genes: CP033092_2_2262 or CP033092_2_2653 or CP033092_2_4226 or CP033092_2_705 or CP033092_2_938 or CP033092_2_965

3. serine racemase, EC 5.1.1.10, 5.1.1.1
   L-Serine ⇌ D-Serine  (cytosol)
   Genes: CP033092_2_2262 or CP033092_2_2653 or CP033092_2_4226 or CP033092_2_705 or CP033092_2_938 or CP033092_2_965

4. ornithine racemase, EC 5.1.1.10, 5.1.1.1
   Ornithine ⇌ D-Ornithine  (cytosol)
   Genes: CP033092_2_2262 or CP033092_2_2653 or CP033092_2_4226 or CP033092_2_705 or CP033092_2_938 or CP033092_2_965

5. 2-Amino-3-mercaptopropionic acid racemase, EC 5.1.1.10, 5.1.1.1
   L-Cysteine ⇌ D-Cysteine  (cytosol)
   Genes: CP033092_2_2262 or CP033092_2_2653 or CP033092_2_4226 or CP033092_2_705 or CP033092_2_938 or CP033092_2_965

6. amino-acid racemase, EC 5.1.1.10, 5.1.1.1
   L-Amino acid ⇌ D-Amino acid  (cytosol)
   Genes: CP033092_2_2262 or CP033092_2_2653 or CP033092_2_4226 or CP033092_2_705 or CP033092_2_938 or CP033092_2_965

Genes: CP033092_2_2262, CP033092_2_2653, CP033092_2_4226, CP033092_2_705, CP033092_2_938, CP033092_2_965